Pathway: Metabolic pathways - Nocardia iowensis (part 10 of 10)
KEGG pathway nie01100
Organism: Nocardia iowensis (Prokaryotes > Bacteria > Actinomycetota > Nocardia)
Derived from the reference map by orthology, which does not show that the pathway is active here.

Further reactions
  O-Acetyl-L-homoserine <=> L-Homocysteine. O-Acetyl-L-homoserine + Hydrogen sulfide <=> L-Homocysteine + Acetate (R01287, EC 2.5.1.49). Catalysed by O-acetylhomoserine (thiol)-lyase: KV110_05850.
  5-Methylcytosine <=> Thymine. 5-Methylcytosine + H2O <=> Thymine + Ammonia (R01411, EC 3.5.4.1). Catalysed by cytosine/creatinine deaminase: KV110_29600.
  Cob(I)alamin <=> Cobamide coenzyme. ATP + Cob(I)alamin <=> Triphosphate + Cobamide coenzyme (R01492, EC 2.5.1.17). Catalysed by cob(I)alamin adenosyltransferase: KV110_06860; cob(I)alamin adenosyltransferase: cobO.
  Deoxycytidine <=> dCMP. dCMP + H2O <=> Deoxycytidine + Orthophosphate (R01664, EC 3.1.3.5). Catalysed by 5'-nucleotidase: KV110_19630; 5'-nucleotidase: KV110_39150.
  Pyridoxal <=> Pyridoxine. Pyridoxine + NADP+ <=> Pyridoxal + NADPH + H+ (R01708, EC 1.1.1.65). Catalysed by pyridoxine 4-dehydrogenase: KV110_18910, KV110_37265.
  Pyridoxal <=> Pyridoxamine. Pyridoxamine + H2O + Oxygen <=> Pyridoxal + Ammonia + Hydrogen peroxide (R01710, EC 1.4.3.5). Catalysed by pyridoxamine 5'-phosphate oxidase: pdxH.
  Pyridoxal <=> Pyridoxine. Pyridoxine + Oxygen <=> Pyridoxal + Hydrogen peroxide (R01711, EC 1.4.3.5). Catalysed by pyridoxamine 5'-phosphate oxidase: pdxH.
  O-Acetyl-L-homoserine <=> L-Homoserine. Acetyl-CoA + L-Homoserine <=> CoA + O-Acetyl-L-homoserine (R01776, EC 2.3.1.31). Catalysed by homoserine O-acetyltransferase/O-succinyltransferase: KV110_05845, KV110_37560.
  O-Acetyl-L-homoserine <=> L-Homocysteine. O-Acetyl-L-homoserine + Thiosulfate + Thioredoxin + H+ <=> L-Homocysteine + Sulfite + Thioredoxin disulfide + Acetate (R02026). Catalysed by cystathionine gamma-synthase: KV110_35505; O-acetylhomoserine (thiol)-lyase: KV110_05850.
  Imidazole-4-acetaldehyde <=> Imidazole-4-acetate. Imidazole-4-acetaldehyde + NAD+ + H2O <=> Imidazole-4-acetate + NADH + H+ (R04065, EC 1.2.1.3). Catalysed by aldehyde dehydrogenase (NAD+): KV110_20585, KV110_40030.
  N-Methylhistamine <=> Methylimidazole acetaldehyde. N-Methylhistamine + H2O + Oxygen <=> Methylimidazole acetaldehyde + Ammonia + Hydrogen peroxide (R04674, EC 1.4.3.4). Catalysed by monoamine oxidase: KV110_07500, KV110_29280.
  Mannitol <=> D-Mannitol 1-phosphate. D-Mannitol 1-phosphate + H2O <=> Mannitol + Orthophosphate (R02167, EC 3.1.3.22). Catalysed by mannitol-1-/sugar-/sorbitol-6-phosphatase: KV110_29135.
  (S)-Lactaldehyde <=> Methylglyoxal. (S)-Lactaldehyde + NAD+ <=> Methylglyoxal + NADH + H+ (R10715, EC 1.1.1.6). Catalysed by glycerol dehydrogenase: KV110_36185.
  Nicotinamide-beta-riboside <=> Nicotinamide. Nicotinamide-beta-riboside + Orthophosphate <=> Nicotinamide + alpha-D-Ribose 1-phosphate (R02294, EC 2.4.2.1). Catalysed by purine-nucleoside phosphorylase: KV110_06170.
  Nicotinamide-beta-riboside <=> Nicotinamide D-ribonucleotide. Nicotinamide D-ribonucleotide + H2O <=> Nicotinamide-beta-riboside + Orthophosphate (R02323, EC 3.1.3.5). Catalysed by 5'-nucleotidase: KV110_19630; 5'-nucleotidase: KV110_39150.
  Nicotinamide D-ribonucleotide <=> NAD+. NAD+ + H2O <=> AMP + Nicotinamide D-ribonucleotide (R00103, EC 3.6.1.22, 3.6.1.9). Catalysed by NAD+ diphosphatase: nudC; nucleoside triphosphate diphosphatase: KV110_36190.
  Nicotinamide D-ribonucleotide <=> NAD+. ATP + Nicotinamide D-ribonucleotide <=> Diphosphate + NAD+ (R00137, EC 2.7.7.18). Catalysed by nicotinate-nucleotide adenylyltransferase: nadD.
  Nicotinamide D-ribonucleotide <=> Nicotinate D-ribonucleotide. Nicotinamide D-ribonucleotide + H2O <=> Nicotinate D-ribonucleotide + Ammonia (R02322, EC 3.5.1.42). Catalysed by nicotinamide-nucleotide amidase: KV110_29160, KV110_33225.
  Deoxycytidine <=> Deoxyuridine. Deoxycytidine + H2O <=> Deoxyuridine + Ammonia (R02485, EC 3.5.4.5). Catalysed by cytidine deaminase: KV110_06100.
  Deoxyuridine <=> dUMP. dUMP + H2O <=> Deoxyuridine + Orthophosphate (R02102, EC 3.1.3.5). Catalysed by 5'-nucleotidase: KV110_19630; 5'-nucleotidase: KV110_39150.
  Deoxyuridine <=> Uracil. Deoxyuridine + Orthophosphate <=> Uracil + 2-Deoxy-D-ribose 1-phosphate (R02484, EC 2.4.2.4, 2.4.2.1). Catalysed by thymidine phosphorylase: KV110_06115; purine-nucleoside phosphorylase: KV110_06170.
  beta-D-Fructose 6-phosphate <=> alpha-D-Glucose 6-phosphate. alpha-D-Glucose 6-phosphate <=> beta-D-Fructose 6-phosphate (R02740, EC 5.3.1.9). Catalysed by glucose-6-phosphate isomerase: pgi.
  2-Deoxy-D-ribose 5-phosphate <=> D-Glyceraldehyde 3-phosphate. 2-Deoxy-D-ribose 5-phosphate <=> D-Glyceraldehyde 3-phosphate + Acetaldehyde (R01066, EC 4.1.2.4). Catalysed by deoxyribose-phosphate aldolase: deoC (KV110_38190).
  2-Deoxy-D-ribose 5-phosphate <=> Deoxyribose. 2-Deoxy-D-ribose 5-phosphate + ADP <=> Deoxyribose + ATP (R02750, EC 2.7.1.15). Catalysed by ribokinase: KV110_09780, KV110_21805, KV110_21820.
  3-Oxoacyl-[acyl-carrier protein] <=> (3R)-3-Hydroxyacyl-[acyl-carrier protein]. (3R)-3-Hydroxyacyl-[acyl-carrier protein] + NADP+ <=> 3-Oxoacyl-[acyl-carrier protein] + NADPH + H+ (R02767, EC 1.1.1.100). Catalysed by 3-oxoacyl-[acyl-carrier protein] reductase: KV110_02270, KV110_03115, KV110_07690, KV110_14195, KV110_20965, KV110_20970, fabG, KV110_22540, KV110_28655, KV110_29795, KV110_31640, KV110_39945.
  (3R)-3-Hydroxyacyl-[acyl-carrier protein] <=> trans-2,3-Dehydroacyl-[acyl-carrier protein]. (3R)-3-Hydroxyacyl-[acyl-carrier protein] <=> trans-2,3-Dehydroacyl-[acyl-carrier protein] + H2O (R10208, EC 4.2.1.59). Catalysed by 3-hydroxyacyl-[acyl-carrier-protein] dehydratase: KV110_22980, KV110_22985.
  UDP-N-acetylmuramoyl-L-alanine <=> UDP-N-acetylmuramoyl-L-alanyl-D-glutamate. ATP + UDP-N-acetylmuramoyl-L-alanine + D-Glutamate <=> ADP + Orthophosphate + UDP-N-acetylmuramoyl-L-alanyl-D-glutamate (R02783, EC 6.3.2.9). Catalysed by UDP-N-acetylmuramoylalanine--D-glutamate ligase: murD (KV110_11740).
  UDP-N-acetylmuramoyl-L-alanyl-gamma-D-glutamyl-L-lysine <=> UDPMurNAc(oyl-L-Ala-D-gamma-Glu-L-Lys-D-Ala-D-Ala). ATP + UDP-N-acetylmuramoyl-L-alanyl-gamma-D-glutamyl-L-lysine + D-Alanyl-D-alanine <=> ADP + Orthophosphate + UDPMurNAc(oyl-L-Ala-D-gamma-Glu-L-Lys-D-Ala-D-Ala) (R04573, EC 6.3.2.10). Catalysed by UDP-N-acetylmuramoyl-tripeptide--D-alanyl-D-alanine ligase: KV110_11730.
  UDPMurNAc(oyl-L-Ala-D-gamma-Glu-L-Lys-D-Ala-D-Ala) <=> MurAc(oyl-L-Ala-D-gamma-Glu-L-Lys-D-Ala-D-Ala)-diphospho-undecaprenol. UDPMurNAc(oyl-L-Ala-D-gamma-Glu-L-Lys-D-Ala-D-Ala) + di-trans,poly-cis-Undecaprenyl phosphate <=> UMP + MurAc(oyl-L-Ala-D-gamma-Glu-L-Lys-D-Ala-D-Ala)-diphospho-undecaprenol (R05629, EC 2.7.8.13). Catalysed by phospho-N-acetylmuramoyl-pentapeptide-transferase: mraY.
  MurAc(oyl-L-Ala-D-gamma-Glu-L-Lys-D-Ala-D-Ala)-diphospho-undecaprenol <=> Undecaprenyl-diphospho-N-acetylmuramoyl-(N-acetylglucosamine)-L-alanyl-gamma-D-glutamyl-L-lysyl-D-alanyl-D-alanine. MurAc(oyl-L-Ala-D-gamma-Glu-L-Lys-D-Ala-D-Ala)-diphospho-undecaprenol + UDP-N-acetyl-alpha-D-glucosamine <=> Undecaprenyl-diphospho-N-acetylmuramoyl-(N-acetylglucosamine)-L-alanyl-gamma-D-glutamyl-L-lysyl-D-alanyl-D-alanine + UDP (R05662, EC 2.4.1.227). Catalysed by UDP-N-acetylglucosamine--N-acetylmuramyl-(pentapeptide) pyrophosphoryl-undecaprenol N-acetylglucosamine transferase: murG, KV110_17810.
  Undecaprenyl-diphospho-N-acetylmuramoyl-(N-acetylglucosamine)-L-alanyl-gamma-D-glutamyl-L-lysyl-D-alanyl-D-alanine <=> Undecaprenyl-diphospho-N-acetylmuramoyl-(N-acetylglucosamine)-L-alanyl-D-isoglutaminyl-L-lysyl-D-alanyl-D-alanine. ATP + Undecaprenyl-diphospho-N-acetylmuramoyl-(N-acetylglucosamine)-L-alanyl-gamma-D-glutamyl-L-lysyl-D-alanyl-D-alanine + Ammonia <=> ADP + Orthophosphate + Undecaprenyl-diphospho-N-acetylmuramoyl-(N-acetylglucosamine)-L-alanyl-D-isoglutaminyl-L-lysyl-D-alanyl-D-alanine (R05030, EC 6.3.5.13). Catalysed by lipid II isoglutaminyl synthase (glutamine-hydrolysing): KV110_02050; lipid II isoglutaminyl synthase (glutamine-hydrolysing): KV110_02055.
  XTP <=> Xanthosine 5'-phosphate. XTP + H2O <=> Xanthosine 5'-phosphate + Diphosphate (R02720, EC 3.6.1.66). Catalysed by XTP/dITP diphosphohydrolase: rdgB.
  5-Hydroxyindoleacetaldehyde <=> Serotonin. Serotonin + H2O + Oxygen <=> 5-Hydroxyindoleacetaldehyde + Ammonia + Hydrogen peroxide (R02908, EC 1.4.3.4). Catalysed by monoamine oxidase: KV110_07500, KV110_29280.
  Pantetheine <=> Pantetheine 4'-phosphate. ATP + Pantetheine <=> ADP + Pantetheine 4'-phosphate (R02971, EC 2.7.1.33). Catalysed by type I pantothenate kinase: coaA; type III pantothenate kinase: KV110_02710.
  UDP-N-acetylmuramoyl-L-alanine <=> UDP-N-acetylmuramate. ATP + UDP-N-acetylmuramate + L-Alanine <=> ADP + Orthophosphate + UDP-N-acetylmuramoyl-L-alanine (R03193, EC 6.3.2.8). Catalysed by UDP-N-acetylmuramate--alanine ligase: murC (KV110_11755).
  O-Acetyl-L-homoserine <=> L-Cystathionine. O-Acetyl-L-homoserine + L-Cysteine <=> L-Cystathionine + Acetate (R03217, EC 2.5.1.48). Catalysed by cystathionine gamma-synthase: KV110_35505.
  4-Trimethylammoniobutanal <=> 4-Trimethylammoniobutanoate. 4-Trimethylammoniobutanal + NAD+ + H2O <=> 4-Trimethylammoniobutanoate + NADH + H+ (R03283, EC 1.2.1.3). Catalysed by aldehyde dehydrogenase (NAD+): KV110_20585, KV110_40030.
  2-Carboxy-2,5-dihydro-5-oxofuran-2-acetate <=> 2-Oxo-2,3-dihydrofuran-5-acetate. 2-Carboxy-2,5-dihydro-5-oxofuran-2-acetate <=> 2-Oxo-2,3-dihydrofuran-5-acetate + CO2 (R03470, EC 4.1.1.44). Catalysed by 4-carboxymuconolactone decarboxylase: KV110_20570, KV110_37255.
  Carbamate <=> Carbamoyl phosphate. ATP + Carbamate <=> ADP + Carbamoyl phosphate (R01395, EC 6.3.5.5). Catalysed by carbamoyl-phosphate synthase large subunit: KV110_17825, carB; carbamoyl-phosphate synthase small subunit: carA.
  D-Allose 6-phosphate <=> D-Allulose 6-phosphate (R09030, EC 5.3.1.6). Catalysed by ribose 5-phosphate isomerase B: KV110_09275, KV110_39135.
  L-Selenocysteine <=> L-Alanine + Hydrogen selenide. L-Selenocysteine + Reduced acceptor <=> Hydrogen selenide + L-Alanine + Acceptor (R03599, EC 4.4.1.16). Catalysed by cysteine desulfurase / selenocysteine lyase: KV110_18140, KV110_20325, KV110_27030.
  2-Dehydro-3-deoxy-L-fuconate <=> L-Fuconate. L-Fuconate <=> 2-Dehydro-3-deoxy-L-fuconate + H2O (R03688, EC 4.2.1.68). Catalysed by L-fuconate dehydratase: KV110_19515.
  Aminoacetone <=> Methylglyoxal. Aminoacetone + H2O + Oxygen <=> Methylglyoxal + Ammonia + Hydrogen peroxide (R02529, EC 1.4.3.21, 1.4.3.4). Catalysed by monoamine oxidase: KV110_07500, KV110_29280; primary-amine oxidase: KV110_07985.
  Phylloquinone <=> Phylloquinol. Phylloquinone + NADH + H+ <=> Phylloquinol + NAD+ (R03816, EC 1.6.5.2). Catalysed by NAD(P)H dehydrogenase (quinone): KV110_10680, KV110_20000; NAD(P)H dehydrogenase (quinone): wrbA; NAD(P)H dehydrogenase (quinone): KV110_38640.
  Glutaminyl-tRNA <=> L-Glutamyl-tRNA(Gln). Glutaminyl-tRNA + L-Glutamate + Orthophosphate + ADP <=> L-Glutamyl-tRNA(Gln) + L-Glutamine + ATP + H2O (R03905, EC 6.3.5.7). Catalysed by aspartyl-tRNA(Asn)/glutamyl-tRNA(Gln) amidotransferase subunit A: KV110_13860, KV110_22160, KV110_24325, gatA (KV110_30975); aspartyl-tRNA(Asn)/glutamyl-tRNA(Gln) amidotransferase subunit B: gatB (KV110_30870); aspartyl-tRNA(Asn)/glutamyl-tRNA(Gln) amidotransferase subunit C: gatC (KV110_30980).
  3-Hydroxyisovaleryl-CoA <=> 3-Methylcrotonyl-CoA. 3-Hydroxyisovaleryl-CoA <=> 3-Methylcrotonyl-CoA + H2O (R04137, EC 4.2.1.17). Catalysed by enoyl-CoA hydratase: KV110_06660, KV110_28500, KV110_31125; 3-hydroxyacyl-CoA dehydrogenase / enoyl-CoA hydratase / 3-hydroxybutyryl-CoA epimerase: KV110_01935.
  Globoside <=> alpha-D-Galactosyl-(1->4)-beta-D-galactosyl-(1->4)-beta-D-glucosyl-(1<->1)-ceramide. alpha-D-Galactosyl-(1->4)-beta-D-galactosyl-(1->4)-beta-D-glucosyl-(1<->1)-ceramide + N-Acetyl-D-galactosamine <=> Globoside + H2O (R04184, EC 3.2.1.52). Catalysed by hexosaminidase: KV110_13800, KV110_25145.
  alpha-D-Galactosyl-(1->4)-beta-D-galactosyl-(1->4)-beta-D-glucosyl-(1<->1)-ceramide <=> Lactosylceramide. alpha-D-Galactosyl-(1->4)-beta-D-galactosyl-(1->4)-beta-D-glucosyl-(1<->1)-ceramide + H2O <=> D-Galactose + Lactosylceramide (R03618, EC 3.2.1.22). Catalysed by alpha-galactosidase: KV110_16375.
  (2S,3S)-3-Hydroxy-2-methylbutanoyl-CoA <=> 2-Methylacetoacetyl-CoA. (2S,3S)-3-Hydroxy-2-methylbutanoyl-CoA + NAD+ <=> 2-Methylacetoacetyl-CoA + NADH + H+ (R04203, EC 1.1.1.35). Catalysed by 3-hydroxyacyl-CoA dehydrogenase / enoyl-CoA hydratase / 3-hydroxybutyryl-CoA epimerase: KV110_01935.
  (2S,3S)-3-Hydroxy-2-methylbutanoyl-CoA <=> 2-Methylbut-2-enoyl-CoA. (2S,3S)-3-Hydroxy-2-methylbutanoyl-CoA <=> 2-Methylbut-2-enoyl-CoA + H2O (R04204, EC 4.2.1.17). Catalysed by enoyl-CoA hydratase: KV110_06660, KV110_28500, KV110_31125; 3-hydroxyacyl-CoA dehydrogenase / enoyl-CoA hydratase / 3-hydroxybutyryl-CoA epimerase: KV110_01935.
  2-Methylbut-2-enoyl-CoA <=> (S)-2-Methylbutanoyl-CoA. (S)-2-Methylbutanoyl-CoA + Acceptor <=> 2-Methylbut-2-enoyl-CoA + Reduced acceptor (R03172, EC 1.3.8.5, 1.3.8.7). Catalysed by acyl-CoA dehydrogenase: KV110_02875, KV110_14370, KV110_19920, KV110_20235, KV110_23350, KV110_23730, KV110_23735, KV110_29530, KV110_32920, KV110_38885, KV110_39045; short-chain 2-methylacyl-CoA dehydrogenase: KV110_37155.
  O-1-Alk-1-enyl-2-acyl-sn-glycero-3-phosphoethanolamine <=> 1-Alkenyl-2-acylglycerol. O-1-Alk-1-enyl-2-acyl-sn-glycero-3-phosphoethanolamine + H2O <=> 1-Alkenyl-2-acylglycerol + Ethanolamine phosphate (R07381, EC 3.1.4.3). Catalysed by phospholipase C: KV110_12545, KV110_13675.
  N-Acetyl-D-galactosaminyl-(N-acetylneuraminyl)-D-galactosyl-D-glucosylceramide <=> GM3. N-Acetyl-D-galactosaminyl-(N-acetylneuraminyl)-D-galactosyl-D-glucosylceramide + H2O <=> GM3 + N-Acetyl-D-galactosamine (R04586, EC 3.2.1.52). Catalysed by hexosaminidase: KV110_13800, KV110_25145.
  Phenylpropanoate <=> cis-3-(Carboxy-ethyl)-3,5-cyclo-hexadiene-1,2-diol. Phenylpropanoate + Oxygen + NADH + H+ <=> cis-3-(Carboxy-ethyl)-3,5-cyclo-hexadiene-1,2-diol + NAD+ (R06782, EC 1.14.12.19). Catalysed by 3-phenylpropionate/trans-cinnamate dioxygenase ferredoxin reductase component: KV110_09260, KV110_15325.
  5-Hydroxyindoleacetaldehyde <=> 5-Hydroxyindoleacetate. 5-Hydroxyindoleacetaldehyde + NAD+ + H2O <=> 5-Hydroxyindoleacetate + H+ + NADH (R04903, EC 1.2.1.3). Catalysed by aldehyde dehydrogenase (NAD+): KV110_20585, KV110_40030.
  5-Hydroxykynurenamine <=> 4,6-Dihydroxyquinoline. 5-Hydroxykynurenamine + H2O + Oxygen <=> 4,6-Dihydroxyquinoline + Ammonia + Hydrogen peroxide + H2O (R04908, EC 1.4.3.4). Catalysed by monoamine oxidase: KV110_07500, KV110_29280.
  Se-Methyl-L-selenocysteine <=> Methaneselenol. Se-Methyl-L-selenocysteine + H2O <=> Pyruvate + Ammonia + Methaneselenol (R09366, EC 4.4.1.1). Catalysed by cystathionine gamma-lyase: KV110_15490.
  L-Selenocysteine <=> L-Selenocystathionine. O-Phosphorylhomoserine + L-Selenocysteine <=> L-Selenocystathionine + Orthophosphate (R04944, EC 2.5.1.48). Catalysed by cystathionine gamma-synthase: KV110_35505.
  L-Selenocystathionine <=> Selenohomocysteine. L-Selenocystathionine + H2O <=> Selenohomocysteine + Ammonia + Pyruvate (R04941, EC 4.4.1.13). Catalysed by cysteine-S-conjugate beta-lyase: KV110_21845.
  Selenohomocysteine <=> L-Selenomethionine. Selenohomocysteine + 5-Methyltetrahydropteroyltri-L-glutamate <=> L-Selenomethionine + Tetrahydropteroyltri-L-glutamate (R09365, EC 2.1.1.13, 2.1.1.14). Catalysed by 5-methyltetrahydrofolate--homocysteine methyltransferase: metH; 5-methyltetrahydropteroyltriglutamate--homocysteine methyltransferase: metE.
  L-Selenomethionine <=> Methaneselenol. L-Selenomethionine + H2O <=> Methaneselenol + Ammonia + 2-Oxobutanoate (R04770, EC 4.4.1.1). Catalysed by cystathionine gamma-lyase: KV110_15490.
  L-Selenomethionine <=> Selenomethionyl-tRNA(Met). ATP + L-Selenomethionine + tRNA(Met) <=> AMP + Diphosphate + Selenomethionyl-tRNA(Met) (R04773, EC 6.1.1.10). Catalysed by methionyl-tRNA synthetase: metG (KV110_36375).
  L-Selenocysteine <=> L-Selenocystathionine. O-Succinyl-L-homoserine + L-Selenocysteine <=> L-Selenocystathionine + Succinate (R04946, EC 2.5.1.48). Catalysed by cystathionine gamma-synthase: KV110_35505.
  GA2 <=> Lactosylceramide. GA2 + H2O <=> Lactosylceramide + N-Acetyl-D-galactosamine (R03492, EC 3.2.1.52). Catalysed by hexosaminidase: KV110_13800, KV110_25145.
  trans-3-Chloroacrylic acid <=> trans-3-Chloroallyl aldehyde. trans-3-Chloroallyl aldehyde + H2O <=> trans-3-Chloroacrylic acid + 2 H+ (R05237, EC 1.2.1.3). Catalysed by aldehyde dehydrogenase (NAD+): KV110_20585, KV110_40030.
  trans-3-Chloroallyl aldehyde <=> trans-3-Chloro-2-propene-1-ol. trans-3-Chloro-2-propene-1-ol + NAD+ <=> trans-3-Chloroallyl aldehyde + NADH + H+ (R05233, EC 1.1.1.1). Catalysed by S-(hydroxymethyl)glutathione dehydrogenase / alcohol dehydrogenase: KV110_10845; alcohol dehydrogenase, propanol-preferring: KV110_19610, KV110_33020.
  trans-3-Chloro-2-propene-1-ol <=> trans-1,3-Dichloropropene. trans-1,3-Dichloropropene + H2O <=> trans-3-Chloro-2-propene-1-ol + Hydrochloric acid (R05367, EC 3.8.1.5). Catalysed by haloalkane dehalogenase: KV110_07175, KV110_15800.
  cis-3-Chloroacrylic acid <=> cis-3-Chloroallyl aldehyde. cis-3-Chloroallyl aldehyde + H2O <=> cis-3-Chloroacrylic acid + 2 H+ (R05238, EC 1.2.1.3). Catalysed by aldehyde dehydrogenase (NAD+): KV110_20585, KV110_40030.
  cis-3-Chloroallyl aldehyde <=> cis-3-Chloro-2-propene-1-ol. cis-3-Chloro-2-propene-1-ol + NAD+ <=> cis-3-Chloroallyl aldehyde + NADH + H+ (R05234, EC 1.1.1.1). Catalysed by S-(hydroxymethyl)glutathione dehydrogenase / alcohol dehydrogenase: KV110_10845; alcohol dehydrogenase, propanol-preferring: KV110_19610, KV110_33020.
  cis-3-Chloro-2-propene-1-ol <=> cis-1,3-Dichloropropene. cis-1,3-Dichloropropene + H2O <=> cis-3-Chloro-2-propene-1-ol + Hydrochloric acid (R05368, EC 3.8.1.5). Catalysed by haloalkane dehalogenase: KV110_07175, KV110_15800.
  Chloroacetic acid <=> Chloroacetaldehyde. Chloroacetaldehyde + NAD+ + H2O <=> Chloroacetic acid + NADH + H+ (R05286, EC 1.2.1.3). Catalysed by aldehyde dehydrogenase (NAD+): KV110_20585, KV110_40030.
  2-Chloroethanol <=> 1,2-Dichloroethane. 1,2-Dichloroethane + H2O <=> 2-Chloroethanol + Hydrochloric acid (R05284, EC 3.8.1.5). Catalysed by haloalkane dehalogenase: KV110_07175, KV110_15800.
  Chloroacetic acid <=> Glycolate. Chloroacetic acid + H2O <=> Glycolate + Hydrochloric acid (R05287, EC 3.8.1.2, 3.8.1.3). Catalysed by 2-haloacid dehalogenase: KV110_18875; haloacetate dehalogenase: KV110_04230, KV110_07610, KV110_16005, KV110_21600.
  Adipate semialdehyde <=> Adipate. Adipate semialdehyde + NADP+ + H2O <=> Adipate + NADPH + H+ (R05099, EC 1.2.1.4). Catalysed by NADP-dependent aldehyde dehydrogenase: KV110_32105.
  cis-2-Chloro-4-carboxymethylenebut-2-en-1,4-olide <=> 2-Chloromaleylacetate. cis-2-Chloro-4-carboxymethylenebut-2-en-1,4-olide + H2O <=> 2-Chloromaleylacetate (R05511, EC 3.1.1.45). Catalysed by carboxymethylenebutenolidase: KV110_00985, KV110_21170, KV110_21700, KV110_32605.
  Biuret <=> Urea-1-carboxylate. Biuret + H2O <=> Urea-1-carboxylate + Ammonia (R05563, EC 3.5.1.84). Catalysed by biuret amidohydrolase: KV110_04135.
  Cobalt-precorrin 3 <=> Cobalt-precorrin 4. Cobalt-precorrin 3 + S-Adenosyl-L-methionine <=> Cobalt-precorrin 4 + S-Adenosyl-L-homocysteine (R05809, EC 2.1.1.131). Catalysed by precorrin-2 C20-methyltransferase / precorrin-3B C17-methyltransferase: KV110_25880.
  (R,R)-Tartaric acid <=> 2-Hydroxy-3-oxosuccinate. (R,R)-Tartaric acid + NAD+ <=> 2-Hydroxy-3-oxosuccinate + NADH + H+ (R06180, EC 1.1.1.93). Catalysed by tartrate dehydrogenase/decarboxylase / D-malate dehydrogenase: KV110_18275.
  4-Fluorocatechol <=> 3-Fluoro-cis,cis-muconate. 4-Fluorocatechol + Oxygen <=> 3-Fluoro-cis,cis-muconate (R08115, EC 1.13.11.1). Catalysed by catechol 1,2-dioxygenase: KV110_16325.
  4-Fluoromuconolactone <=> 2-Maleylacetate. 4-Fluoromuconolactone + H2O <=> 2-Maleylacetate + Hydrofluoric acid (R08121, EC 3.1.1.45). Catalysed by carboxymethylenebutenolidase: KV110_00985, KV110_21170, KV110_21700, KV110_32605.
  1D-chiro-Inositol <=> 1-Keto-D-chiro-inositol. 1D-chiro-Inositol + NAD+ <=> 1-Keto-D-chiro-inositol + NADH + H+ (R09951, EC 1.1.1.369). Catalysed by myo-inositol 2-dehydrogenase / D-chiro-inositol 1-dehydrogenase: KV110_30760.
  Linamarin <=> Acetone cyanohydrin. Linamarin + H2O <=> Acetone cyanohydrin + beta-D-Glucose (R10040, EC 3.2.1.21). Catalysed by beta-glucosidase: KV110_02175; beta-glucosidase: KV110_07960, KV110_20690, KV110_40645.
  Biotin sulfoxide <=> Biotin. Biotin sulfoxide + NADPH + H+ <=> Biotin + NADP+ + H2O (R10127, EC 1.-.-.-). Catalysed by biotin/methionine sulfoxide reductase: KV110_20735.
  Propane-1,2-diol <=> Hydroxyacetone. Propane-1,2-diol + NAD+ <=> Hydroxyacetone + NADH + H+ (R10717, EC 1.1.1.6). Catalysed by glycerol dehydrogenase: KV110_36185.
  (S)-2-Aminobutanoate <=> 2-Oxobutanoate. (S)-2-Aminobutanoate + 2-Oxoglutarate <=> 2-Oxobutanoate + L-Glutamate (R10991, EC 2.6.1.42). Catalysed by branched-chain amino acid aminotransferase: KV110_02185, KV110_11330.
  (S)-2-Aminobutanoate <=> gamma-L-Glutamyl-L-2-aminobutyrate. ATP + L-Glutamate + (S)-2-Aminobutanoate <=> ADP + Orthophosphate + gamma-L-Glutamyl-L-2-aminobutyrate (R10993, EC 6.3.2.2). Catalysed by glutamate---cysteine ligase: egtA.
  Triacylated phosphatidyl-myo-inositol tetramannoside <=> Triacylated phosphatidyl-myo-inositol pentamannoside. beta-D-Mannosylphosphodecaprenol + Triacylated phosphatidyl-myo-inositol tetramannoside <=> Decaprenol phosphate + Triacylated phosphatidyl-myo-inositol pentamannoside (R11997, EC 2.4.1.-). Catalysed by alpha-1,2-mannosyltransferase: KV110_35005.
  Bilirubin <=> Biliverdin. Bilirubin + Oxidised coenzyme F420-(gamma-Glu)n <=> Biliverdin + Reduced coenzyme F420-(gamma-Glu)n (R12481, EC 1.3.98.-). Catalysed by F420H(2)-dependent biliverdin reductase: KV110_25915.
  Daidzin <=> Daidzein. Daidzin + H2O <=> Daidzein + beta-D-Glucose (R13051, EC 3.2.1.21). Catalysed by beta-glucosidase: KV110_02175; beta-glucosidase: KV110_07960, KV110_20690, KV110_40645.
  Acyl-[acyl-carrier protein] + Malonyl-[acyl-carrier protein] <=> 3-Oxoacyl-[acyl-carrier protein] + CO2 + Acyl-carrier protein (R02768, EC 2.3.1.179). Catalysed by 3-oxoacyl-[acyl-carrier-protein] synthase II: KV110_12600, KV110_22495, KV110_22955, KV110_22970.
  1,3,4,6-Tetrachloro-1,4-cyclohexadiene + H2O <=> 2,4,5-Trichloro-2,5-cyclohexadiene-1-ol + Hydrochloric acid (R05369, EC 3.8.1.5). Catalysed by haloalkane dehalogenase: KV110_07175, KV110_15800.
  2,4,5-Trichloro-2,5-cyclohexadiene-1-ol + H2O <=> 2,5-Dichloro-2,5-cyclohexadiene-1,4-diol + Hydrochloric acid (R05370, EC 3.8.1.5). Catalysed by haloalkane dehalogenase: KV110_07175, KV110_15800.

Other genes on the map
  KV110_03195: nuclear transport factor 2 family protein [K01822; EC 5.3.3.1]
  KV110_09440: nuclear transport factor 2 family protein [K01822; EC 5.3.3.1]
  atpB (KV110_06815): F0F1 ATP synthase subunit A [K02108]
  KV110_31860: F0F1 ATP synthase subunit A [K02108]
  KV110_06825: F0F1 ATP synthase subunit B [K02109]
  KV110_31870: F0F1 ATP synthase subunit B [K02109]
  KV110_06820: ATP synthase F0 subunit C [K02110]
  KV110_14070: F0F1 ATP synthase subunit C [K02110]
  KV110_31865: F0F1 ATP synthase subunit C [K02110]
  atpA (KV110_06835): F0F1 ATP synthase subunit alpha [K02111; EC 7.1.2.2, 7.2.2.1]
  atpD (KV110_06845): F0F1 ATP synthase subunit beta [K02112; EC 7.1.2.2, 7.2.2.1]
  KV110_06830: F0F1 ATP synthase subunit delta [K02113]
  KV110_06850: F0F1 ATP synthase subunit epsilon [K02114]
  KV110_06840: F0F1 ATP synthase subunit gamma [K02115]
  ctaD (KV110_31160): cytochrome c oxidase subunit I [K02274; EC 7.1.1.9]
  ctaD (KV110_33135): cytochrome c oxidase subunit I [K02274; EC 7.1.1.9]
  KV110_11385: cytochrome c oxidase subunit II [K02275; EC 7.1.1.9]
  KV110_11525: heme-copper oxidase subunit III [K02276; EC 7.1.1.9]
  KV110_11720: penicillin-binding protein 2 [K03587; EC 3.4.16.4]
  KV110_03015: FAD-dependent oxidoreductase [K03885; EC 1.6.5.9]
  KV110_13075: FAD-dependent oxidoreductase [K03885; EC 1.6.5.9]
  KV110_26705: NAD(P)/FAD-dependent oxidoreductase [K03885; EC 1.6.5.9]
  KV110_31065: NAD(P)/FAD-dependent oxidoreductase [K03885; EC 1.6.5.9]
  KV110_38740: FAD-dependent oxidoreductase [K03885; EC 1.6.5.9]
  KV110_11530: cytochrome c [K03889; EC 7.1.1.8]
  KV110_11535: ubiquinol-cytochrome c reductase iron-sulfur subunit [K03890; EC 7.1.1.8]
  KV110_01210: cytochrome bc complex cytochrome b subunit [K03891; EC 7.1.1.8]
  KV110_11540: ubiquinol-cytochrome c reductase cytochrome b subunit [K03891; EC 7.1.1.8]
  KV110_00135: penicillin-binding protein 2 [K05364]
  KV110_05995: D-alanyl-D-alanine carboxypeptidase [K07258; EC 3.4.16.4]
  KV110_31265: serine hydrolase [K07258; EC 3.4.16.4]
  KV110_02585: D-alanyl-D-alanine carboxypeptidase [K07259; EC 3.4.16.4, 3.4.21.-]
  KV110_10655: M15 family metallopeptidase [K07260; EC 3.4.17.14]
  KV110_26370: M15 family metallopeptidase [K07260; EC 3.4.17.14]
  KV110_31990: lysine N(6)-hydroxylase/L-ornithine N(5)-oxygenase family protein [K10531; EC 1.14.13.195, 1.14.13.196]
  KV110_00780: galactan 5-O-arabinofuranosyltransferase [K13686; EC 2.4.2.46]
  KV110_00690: hypothetical protein [K13687; EC 2.4.2.-]
  KV110_31495: DUF1702 family protein [K21160]
  KV110_31480: CRTAC1 family protein [K21162]
  KV110_31485: enediyne biosynthesis protein [K21163]
  KV110_07685: acyl-CoA desaturase [K22769; EC 1.14.19.-]
  KV110_08745: acyl-CoA desaturase [K22769; EC 1.14.19.-]
  KV110_31765: acyl-CoA desaturase [K22769; EC 1.14.19.-]
  KV110_34065: fatty acid desaturase [K22769; EC 1.14.19.-]
  KV110_34075: fatty acid desaturase [K22769; EC 1.14.19.-]
  KV110_08740: ferredoxin reductase [K22770]
  KV110_34060: ferredoxin reductase [K22770]
  KV110_11390: cytochrome c oxidase subunit 4 [K27109; EC 7.1.1.9]

Modules complete in this genome
  Valine/isoleucine biosynthesis, pyruvate => valine / 2-oxobutanoate => isoleucine (M00019)
  Serine biosynthesis, glycerate-3P => serine (M00020)
  Tetrahydrofolate biosynthesis, GTP => THF (M00126)
  C10-C20 isoprenoid biosynthesis, bacteria (M00364)
  C10-C20 isoprenoid biosynthesis, archaea (M00365)
  Histidine biosynthesis, PRPP => histidine (M00026)
  Ornithine biosynthesis, glutamate => ornithine (M00028)
  Methionine degradation (M00035)
  De novo purine biosynthesis, PRPP + glutamine => IMP (M00048)
  Adenine ribonucleotide biosynthesis, IMP => ADP,ATP (M00049)
  Guanine ribonucleotide biosynthesis, IMP => GDP,GTP (M00050)
  Pyrimidine ribonucleotide biosynthesis, UMP => UDP/UTP,CDP/CTP (M00052)
  Polyamine biosynthesis, arginine => ornithine => putrescine (M00134)
  Ectoine biosynthesis, aspartate => ectoine (M00033)
  Deoxyribonucleotide biosynthesis, ADP/GDP/CDP/UDP => dATP/dGTP/dCTP/dUTP (M00053)
  beta-Oxidation, acyl-CoA synthesis (M00086)
  Cysteine biosynthesis, homocysteine + serine => cysteine (M00338)
  Succinate dehydrogenase, prokaryotes (M00149)
  Citrate cycle, first carbon oxidation, oxaloacetate => 2-oxoglutarate (M00010)
  Citrate cycle, second carbon oxidation, 2-oxoglutarate => oxaloacetate (M00011)
  Glyoxylate cycle (M00012)
  Glycolysis, core module involving three-carbon compounds (M00002)
  Gluconeogenesis, oxaloacetate => fructose-6P (M00003)
  Pentose phosphate pathway (Pentose phosphate cycle) (M00004)
  PRPP biosynthesis, ribose-5P => PRPP (M00005)
  Pentose phosphate pathway, oxidative phase, glucose-6P => ribulose-5P (M00006)
  Glycolysis (Embden-Meyerhof pathway), glucose => pyruvate (M00001)
  NAD biosynthesis, aspartate => quinolinate => NAD (M00115)
  Pantothenate biosynthesis, valine/L-aspartate => pantothenate (M00119)
  Pentose phosphate pathway, non-oxidative phase, fructose-6P => ribose-5P (M00007)
  Citrate cycle (TCA cycle, Krebs cycle) (M00009)
  Proline biosynthesis, glutamate => proline (M00015)
  Lysine biosynthesis, succinyl-DAP pathway, aspartate => lysine (M00016)
  Methionine biosynthesis, aspartate => homoserine => methionine (M00017)
  Threonine biosynthesis, aspartate => homoserine => threonine (M00018)
  Coenzyme A biosynthesis, pantothenate => CoA (M00120)
  Heme biosynthesis, plants and bacteria, glutamate => heme (M00121)
  Cobalamin biosynthesis, cobyrinate a,c-diamide => cobalamin (M00122)
  Biotin biosynthesis, pimeloyl-ACP/CoA => biotin (M00123)
  C5 isoprenoid biosynthesis, mevalonate pathway (M00095)
  C5 isoprenoid biosynthesis, non-mevalonate pathway (M00096)
  Lycopene biosynthesis, geranylgeranyl-PP => lycopene (M00097)
  Acylglycerol degradation (M00098)
  Propanoyl-CoA metabolism, propanoyl-CoA => succinyl-CoA (M00741)
  Assimilatory sulfate reduction, sulfate => H2S (M00176)
  Purine degradation, xanthine => urea (M00546)
  Cytochrome bc1 complex respiratory unit (M00151)
  Cytochrome c oxidase, prokaryotes (M00155)
  UDP-Glc biosynthesis, Glc => UDP-Glc (M00549)
  Glycine cleavage system (M00621)
  Dissimilatory nitrate reduction, nitrate => ammonia (M00530)
  Isoleucine biosynthesis, threonine => 2-oxobutanoate => isoleucine (M00570)
  F-type ATPase, prokaryotes and chloroplasts (M00157)
  Phosphate acetyltransferase-acetate kinase pathway, acetyl-CoA => acetate (M00579)
  Leucine biosynthesis, 2-oxoisovalerate => 2-oxoisocaproate (M00432)
  Fatty acid biosynthesis, initiation (M00082)
  Fatty acid biosynthesis, elongation (M00083)
  CAM (Crassulacean acid metabolism), dark (M00168)
  Pyruvate oxidation, pyruvate => acetyl-CoA (M00307)
  beta-Oxidation (M00087)
  Phosphatidylcholine (PC) biosynthesis, PE => PC (M00091)
  Phosphatidylethanolamine (PE) biosynthesis, PA => PS => PE (M00093)
  Reductive pentose phosphate cycle (Calvin cycle) (M00165)
  Arginine biosynthesis, ornithine => arginine (M00844)
  Siroheme biosynthesis, glutamyl-tRNA => siroheme (M00846)
  dTDP-L-Rha biosynthesis, Glc-1P => dTDP-L-Rha (M00793)
  Glycogen biosynthesis, glucose-1P => glycogen/starch (M00854)
  Lipoic acid biosynthesis, plants and bacteria, octanoyl-ACP => dihydrolipoyl-E2/H (M00881)
  Pyrimidine deoxyribonucleotide biosynthesis, UDP => dTTP (M00938)
  Proline degradation, proline => glutamate (M00970)
  Guanine ribonucleotide degradation, GMP => Urate (M00959)
  Heme biosynthesis, bacteria, glutamyl-tRNA => coproporphyrin III => heme (M00926)
  UDP-GlcNAc biosynthesis, prokaryotes, Fru-6P => UDP-GlcNAc (M00909)
  Adenine ribonucleotide degradation, AMP => Urate (M00958)
  Pyridoxal phosphate biosynthesis, R5P + glyceraldehyde-3P + glutamine => pyridoxal-P (M00916)
  UDP-MurNAc biosynthesis, Fru-6P => UDP-MurNAc (M00995)
  Ornithine-ammonia cycle (M00978)
  Galactofuranan biosynthesis, decaprenyl phosphate + UDP-GlcNAc (+ dTDP-Rha/UDP-Galf) => GL-5 (M00888)
  UDP-Galf biosynthesis, UDP-Glc => UDP-Galf (M01004)
  Meromycolic acid biosynthesis, initiation and elongation FAS II (KasA) (M00885)
  Methylcitrate cycle (M00982)
  GDP-Man biosynthesis, Fru-6P => GDP-Man (M01000)

Related pathways
  Glycolysis / Gluconeogenesis; Citrate cycle (TCA cycle); Pentose phosphate pathway; Pentose and glucuronate interconversions; Fructose and mannose metabolism; Galactose metabolism; Ascorbate and aldarate metabolism; Fatty acid biosynthesis; Fatty acid degradation; Steroid biosynthesis; Secondary bile acid biosynthesis; Ubiquinone and other terpenoid-quinone biosynthesis; Oxidative phosphorylation; Arginine biosynthesis; Purine metabolism; Pyrimidine metabolism; Alanine, aspartate and glutamate metabolism; Glycine, serine and threonine metabolism; Monobactam biosynthesis; Cysteine and methionine metabolism; Valine, leucine and isoleucine degradation; Valine, leucine and isoleucine biosynthesis; Lysine biosynthesis; Lysine degradation; Penicillin and cephalosporin biosynthesis; Arginine and proline metabolism; Carbapenem biosynthesis; Histidine metabolism; Tyrosine metabolism; Phenylalanine metabolism; Chlorocyclohexane and chlorobenzene degradation; Benzoate degradation; Fluorobenzoate degradation; Tryptophan metabolism; Phenylalanine, tyrosine and tryptophan biosynthesis; Novobiocin biosynthesis; Phenazine biosynthesis; beta-Alanine metabolism; Taurine and hypotaurine metabolism; Selenocompound metabolism; Cyanoamino acid metabolism; D-Amino acid metabolism; Glutathione metabolism; Starch and sucrose metabolism; Other glycan degradation; Other types of O-glycan biosynthesis; Mannose type O-glycan biosynthesis; Amino sugar and nucleotide sugar metabolism; Streptomycin biosynthesis; Polyketide sugar unit biosynthesis; Neomycin, kanamycin and gentamicin biosynthesis; Acarbose and validamycin biosynthesis; O-Antigen nucleotide sugar biosynthesis; O-Antigen repeat unit biosynthesis; Exopolysaccharide biosynthesis; Peptidoglycan biosynthesis; Teichoic acid biosynthesis; Glycerolipid metabolism; Inositol phosphate metabolism; Glycerophospholipid metabolism; Ether lipid metabolism; alpha-Linolenic acid metabolism; Sphingolipid metabolism; Pyruvate metabolism; Dioxin degradation; Xylene degradation; Toluene degradation; Chloroalkane and chloroalkene degradation; Naphthalene degradation; Aminobenzoate degradation; Glyoxylate and dicarboxylate metabolism; Propanoate metabolism; Styrene degradation; Butanoate metabolism; C5-Branched dibasic acid metabolism; One carbon pool by folate; Methane metabolism; Carbon fixation by Calvin cycle; Other carbon fixation pathways; Thiamine metabolism; Riboflavin metabolism; Vitamin B6 metabolism; Nicotinate and nicotinamide metabolism; Pantothenate and CoA biosynthesis; Biotin metabolism; Lipoic acid metabolism; Folate biosynthesis; Atrazine degradation; Porphyrin metabolism; Terpenoid backbone biosynthesis; Limonene degradation; Carotenoid biosynthesis; Pinene, camphor and geraniol degradation; Nitrogen metabolism; Sulfur metabolism; Caprolactam degradation; Degradation of flavonoids; Steroid degradation; Biosynthesis of various other secondary metabolites; Biosynthesis of various antibiotics; Biosynthesis of various plant secondary metabolites; Biosynthesis of unsaturated fatty acids; Biosynthesis of siderophore group nonribosomal peptides; Biosynthesis of vancomycin group antibiotics; Biosynthesis of type II polyketide backbone; Biosynthesis of enediyne antibiotics
